Nucleotide interconversion in Enterococcus caccae ATCC BAA-1240
Subsystem of AGORA 1.03 Enterococcus caccae ATCC BAA-1240, a genome-scale metabolic model of Enterococcus caccae ATCC BAA-1240. It holds 77 reactions and 44 genes.

1. 2,3-Cyclic UMP 3-nucleotidohydrolase (23PDE2)
   2,3-cyclic UMP(1-) + H2O → 3-UMP(2-) + H+  (cytosol)
   Genes: g.30368.CDS.3038 or g.30368.CDS.3006 or g.30368.CDS.2665

2. 2,3-Cyclic CMP 3-nucleotidohydrolase (23PDE4)
   2,3-Cyclic CMP + H2O → 3-cmp + H+  (cytosol)
   Genes: g.30368.CDS.3006 or g.30368.CDS.3038 or g.30368.CDS.2665

3. 2,3-Cyclic AMP 3-nucleotidohydrolase (23PDE7)
   2,3-Cyclic AMP + H2O → 3-AMP(2-) + H+  (cytosol)
   Genes: g.30368.CDS.2665 or g.30368.CDS.3006 or g.30368.CDS.3038

4. 2,3-Cyclic GMP 3-nucleotidohydrolase (23PDE9)
   2,3-Cyclic GMP + H2O → 3-GMP + H+  (cytosol)
   Genes: g.30368.CDS.2665 or g.30368.CDS.3006 or g.30368.CDS.3038

5. deoxycytidine kinase (ADAD)
   ATP + Deoxycytidine ⇌ ADP + dCMP + H+  (cytosol)

6. Cytidylate Kinase (dCMP) (CYTK2), EC 2.7.4.13, 2.7.4.14, 2.7.4.25
   ATP + dCMP ⇌ ADP + dCDP  (cytosol)
   Genes: g.30368.CDS.930

7. adenylate kinase (dCTP) (ADK8)
   AMP + dCTP ⇌ ADP + dCDP  (cytosol)
   Genes: 1158612.3.peg.446

8. Nucleoside-Diphosphate Kinase (ATP:dCDP) (NDPK7), EC 2.7.4.6
   ATP + dCDP ⇌ ADP + dCTP  (cytosol)
   Genes: g.30368.CDS.2884

9. dCTP deaminase (DCTPD), EC 3.5.4.13
   dCTP + H2O + H+ → dUTP + Ammonium  (cytosol)
   Genes: g.30368.CDS.177 or g.30368.CDS.202

10. adenylate kinase (dUTP) (ADK11)
   AMP + dUTP ⇌ ADP + dUDP  (cytosol)
   Genes: 1158612.3.peg.446

11. Nucleoside-Diphosphate Kinase (ATP:dUDP) (NDPK6), EC 2.7.4.6
   ATP + dUDP ⇌ ADP + dUTP  (cytosol)
   Genes: g.30368.CDS.2884

12. ATP:dUMP Phosphotransferase (URIDK3)
   ATP + dUMP ⇌ ADP + dUDP  (cytosol)
   Genes: g.30368.CDS.662 or (g.30368.CDS.2040 or g.30368.CDS.526)

13. Adenylate Kinase (ADK1), EC 2.7.4.3
   AMP + ATP ⇌ 2 ADP  (cytosol)
   Genes: 1158612.3.peg.446

14. Adentylate Kinase (GTP) (ADK3), EC 2.7.4.10, 2.7.4.4
   AMP + GTP ⇌ ADP + GDP  (cytosol)
   Genes: 1158612.3.peg.446

15. Adenylate Cyclase (ADNCYC), EC 4.6.1.1
   ATP → 3,5-cyclic AMP(1-) + Diphosphate  (cytosol)
   Genes: g.30368.CDS.368 or g.30368.CDS.368

16. ADPribose Diphosphatase (ADPRDP), EC 3.6.1.13
   ADPribose + H2O → AMP + 2 H+ + alpha-D-Ribose 5-phosphate  (cytosol)
   Genes: g.30368.CDS.550

17. 3, 5-Bisphosphate Nucleotidase (BPNT), EC 3.1.3.7, 3.1.3.97
   H2O + adenosine 3,5-bismonophosphate(4-) → AMP + phosphate  (cytosol)
   Genes: unknown gene

18. ATPcytidine 5-Phosphotransferase (CYTDK1), EC 2.7.1.213, 2.7.1.48
   ATP + Cytidine → ADP + CMP + H+  (cytosol)
   Genes: g.30368.CDS.1959

19. cytidine kinase (GTP) (CYTDK2), EC 2.7.1.213, 2.7.1.48
   Cytidine + GTP → CMP + GDP + H+  (cytosol)
   Genes: g.30368.CDS.1959

20. Cytidylate Kinase (CMP) (CYTK1), EC 2.7.4.14, 2.7.4.25
   ATP + CMP ⇌ ADP + CDP  (cytosol)
   Genes: g.30368.CDS.930

21. adenylate kinase (CTP) (ADK5)
   AMP + CTP ⇌ ADP + CDP  (cytosol)
   Genes: 1158612.3.peg.446

22. Nucleoside-Diphosphate Kinase (ATP:CDP) (NDPK3), EC 2.7.4.6
   ATP + CDP ⇌ ADP + CTP  (cytosol)
   Genes: g.30368.CDS.2884

23. dCTP deaminase (DCTPD2), EC 3.5.4.13
   CTP + H2O + H+ → Ammonium + UTP  (cytosol)
   Genes: g.30368.CDS.202 or g.30368.CDS.177

24. CTP Synthase (NH3) (CTPS1), EC 6.3.4.2
   ATP + Ammonium + UTP → ADP + CTP + 2 H+ + phosphate  (cytosol)
   Genes: g.30368.CDS.1018 or g.30368.CDS.2885

25. ribonucleoside-triphosphate reductase (CTP) (RNTR3), EC 1.17.4.2
   CTP + Reduced thioredoxin → dCTP + H2O + Oxidized thioredoxin  (cytosol)
   Genes: g.30368.CDS.879

26. UTPcytidine 5-phosphotransferase (CYTDK4)
   Cytidine + UTP → CMP + H+ + UDP  (cytosol)
   Genes: g.30368.CDS.1959

27. Nucleoside-Diphosphate Kinase (ATP:UDP) (NDPK2), EC 2.7.4.6
   ATP + UDP ⇌ ADP + UTP  (cytosol)
   Genes: 1158612.3.peg.251

28. ribonucleoside-triphosphate reductase (UTP) (RNTR4), EC 1.17.4.2
   Reduced thioredoxin + UTP → dUTP + H2O + Oxidized thioredoxin  (cytosol)
   Genes: g.30368.CDS.879

29. Uridine triphosphate:AMP phosphotransferase (UTPATPT)
   AMP + UTP ⇌ ADP + UDP  (cytosol)
   Genes: 1158612.3.peg.446

30. Ribonucleoside-Diphosphate Reductase (CDP) (RNDR3), EC 1.17.4.1
   CDP + Reduced thioredoxin → dCDP + H2O + Oxidized thioredoxin  (cytosol)
   Genes: g.30368.CDS.3216 and g.30368.CDS.3040 and (g.30368.CDS.3030 or g.30368.CDS.637)

31. Deoxyuridine Kinase (ATP:Deoxyuridine) (DURIK1), EC 2.7.1.145, 2.7.1.21
   ATP + Deoxyuridine → ADP + dUMP + H+  (cytosol)
   Genes: g.30368.CDS.881

32. Thymidylate Synthase (TMDS), EC 2.1.1.45
   dUMP + 5,10-Methylenetetrahydrofolate → 7,8-Dihydrofolate + dTMP  (cytosol)
   Genes: g.30368.CDS.854

33. DTMP Kinase (DTMPK), EC 2.7.4.12, 2.7.4.13, 2.7.4.9
   ATP + dTMP → ADP + dTDP  (cytosol)
   Genes: g.30368.CDS.850

34. adenylate kinase (dTTP) (ADK10)
   AMP + dTTP ⇌ ADP + dTDP  (cytosol)
   Genes: 1158612.3.peg.446

35. Nucleoside-Diphosphate Kinase (ATP:dTDP) (NDPK4), EC 2.7.4.6
   ATP + dTDP ⇌ ADP + dTTP  (cytosol)
   Genes: g.30368.CDS.2884

36. Nucleoside triphosphate pyrophosphorylase (dttp) (NTPP7), EC 3.6.1.19, 3.6.1.9
   dTTP + H2O → dTMP + H+ + Diphosphate  (cytosol)

37. Deoxyuridine Phosphorylase (DURIPP), EC 2.4.2.1, 2.4.2.2, 2.4.2.3
   Deoxyuridine + phosphate ⇌ 2-Deoxy-D-ribose 1-phosphate + uracil  (cytosol)
   Genes: (g.30368.CDS.2843 or g.30368.CDS.2836) or (g.30368.CDS.1502 or g.30368.CDS.2259)

38. Inosine hydrolase (INSH), EC 3.2.2.1, 3.2.2.2, 3.2.2.8
   H2O + Inosine → Hypoxanthine + D-ribose  (cytosol)
   Genes: g.30368.CDS.2798 or g.30368.CDS.241

39. hypoxanthine dehydrogenase (HXAND), EC 1.17.1.4
   H2O + Hypoxanthine + NAD+ → H+ + NADH + Xanthine  (cytosol)
   Genes: g.30368.CDS.239

40. Purine-Nucleoside Phosphorylase (Xanthosine) (PUNP7), EC 2.4.2.-, 2.4.2.1
   phosphate + xanthosine ⇌ alpha-D-Ribose 1-phosphate + Xanthine  (cytosol)
   Genes: g.30368.CDS.2843 or g.30368.CDS.2836

41. Purine-Nucleoside Phosphorylase (Adenosine) (PUNP1), EC 2.4.2.1
   Adenosine + phosphate ⇌ Adenine + alpha-D-Ribose 1-phosphate  (cytosol)
   Genes: g.30368.CDS.2836 or g.30368.CDS.2843

42. adenine deaminase (ADD), EC 3.5.4.2
   Adenine + H2O + H+ → Hypoxanthine + Ammonium  (cytosol)
   Genes: g.30368.CDS.2497

43. Nucleoside-Diphosphate Kinase (ATP:GDP) (NDPK1), EC 2.7.4.6
   ATP + GDP ⇌ ADP + GTP  (cytosol)
   Genes: g.30368.CDS.2884

44. 5-Nucleotidase (AMP) (NTD7), EC 3.1.3.5
   AMP + H2O → Adenosine + phosphate  (cytosol)
   Genes: g.30368.CDS.2665 or g.30368.CDS.864

45. Adenosine Kinase (ADNK1), EC 2.7.1.20, 2.7.1.74
   Adenosine + ATP → ADP + AMP + H+  (cytosol)
   Genes: g.30368.CDS.211

46. Ribonucleoside-Diphosphate Reductase (ADP) (RNDR1), EC 1.17.4.1
   ADP + Reduced thioredoxin → dADP + H2O + Oxidized thioredoxin  (cytosol)
   Genes: g.30368.CDS.3216 and g.30368.CDS.3040 and (g.30368.CDS.3030 or g.30368.CDS.637)

47. adenylate kinase (dATP) (ADK7)
   AMP + dATP ⇌ ADP + dADP  (cytosol)
   Genes: 1158612.3.peg.446

48. guanylate kinase (GMPdATP) (GK2), EC 2.7.4.8
   dATP + GMP ⇌ dADP + GDP  (cytosol)
   Genes: g.30368.CDS.2040 or g.30368.CDS.526

49. Nucleoside-Diphosphate Kinase (ATP:dADP) (NDPK8), EC 2.7.4.6
   ATP + dADP ⇌ ADP + dATP  (cytosol)
   Genes: g.30368.CDS.2884

50. ATP:AMP Phosphotransferase Ec:2.7.4.11 (r0345)
   ATP + dAMP(2-) ⇌ ADP + dADP  (cytosol)
   Genes: g.30368.CDS.2235

51. Ribonucleoside-Diphosphate Reductase (GDP) (RNDR2), EC 1.17.4.1
   GDP + Reduced thioredoxin → dGDP + H2O + Oxidized thioredoxin  (cytosol)
   Genes: g.30368.CDS.3216 and (g.30368.CDS.3030 or g.30368.CDS.637) and g.30368.CDS.3040

52. adenylate kinase (dGTP) (ADK9)
   AMP + dGTP ⇌ ADP + dGDP  (cytosol)
   Genes: 1158612.3.peg.446

53. Deoxyguanylate Kinase (dGMP:ATP) (DGK1), EC 2.7.4.12, 2.7.4.13, 2.7.4.8
   ATP + dGMP ⇌ ADP + dGDP  (cytosol)
   Genes: (g.30368.CDS.2040 or g.30368.CDS.526) or (g.30368.CDS.526 or g.30368.CDS.2040)

54. Nucleoside-Diphosphate Kinase (ATP:dGDP) (NDPK5), EC 2.7.4.6
   ATP + dGDP ⇌ ADP + dGTP  (cytosol)
   Genes: g.30368.CDS.2884

55. Nucleoside triphosphate tripolyhydrolase (NTPTP1), EC 3.1.5.1
   dGTP + H2O → Deoxyguanosine + triphosphate(5-)  (cytosol)
   Genes: g.30368.CDS.157

56. ATP:Deoxyguanosine 5-Phosphotransferase (r0456)
   ATP + Deoxyguanosine → ADP + dGMP + H+  (cytosol)
   Genes: (g.30368.CDS.199 and g.30368.CDS.199) or g.30368.CDS.199

57. 5-Nucleotidase (dGMP) (NTD8), EC 3.1.3.5, 3.1.3.89
   dGMP + H2O → Deoxyguanosine + phosphate  (cytosol)
   Genes: g.30368.CDS.2665 or g.30368.CDS.864

58. adenylate kinase (Inorganic triphosphate) (ADK2), EC 2.7.4.3
   AMP + triphosphate(5-) ⇌ ADP + Diphosphate  (cytosol)
   Genes: g.30368.CDS.2235

59. Ribonucleoside-Diphosphate Reductase (UDP) (RNDR4), EC 1.17.4.1
   Reduced thioredoxin + UDP → dUDP + H2O + Oxidized thioredoxin  (cytosol)
   Genes: (g.30368.CDS.637 or g.30368.CDS.3030) and g.30368.CDS.3040 and g.30368.CDS.3216

60. ribonucleoside-triphosphate reductase (ATP) (RNTR1), EC 1.17.4.2
   ATP + Reduced thioredoxin → dATP + H2O + Oxidized thioredoxin  (cytosol)
   Genes: g.30368.CDS.879

61. ribonucleoside-triphosphate reductase (GTP) (RNTR2), EC 1.17.4.2
   GTP + Reduced thioredoxin → dGTP + H2O + Oxidized thioredoxin  (cytosol)
   Genes: g.30368.CDS.879

62. Thymidine Kinase (ATP:Thymidine) (TMDK1), EC 2.7.1.145, 2.7.1.21
   ATP + Thymidine → ADP + dTMP + H+  (cytosol)
   Genes: g.30368.CDS.881

63. UMP Kinase (UMPK), EC 2.7.4.14, 2.7.4.22, 2.7.4.4
   ATP + UMP ⇌ ADP + UDP  (cytosol)
   Genes: 1158612.3.peg.2525

64. Adenylosuccinate Synthase (ADSS), EC 6.3.4.4
   L-aspartate(1-) + GTP + IMP → N6-(1,2-Dicarboxyethyl)-AMP + GDP + 2 H+ + phosphate  (cytosol)
   Genes: 1158612.3.peg.86

65. ITPcytidine 5-phosphotransferase (CYTDK3)
   Cytidine + ITP(3-) → CMP + H+ + IDP(3-)  (cytosol)
   Genes: g.30368.CDS.930

66. Nucleoside-Diphosphate Kinase (ATP:IDP) (NDPK9), EC 2.7.4.6
   ATP + IDP(3-) ⇌ ADP + ITP(3-)  (cytosol)
   Genes: g.30368.CDS.2884

67. Deoxyadenosine Deaminase (DADA), EC 3.5.4.4
   2-deoxyadenosine + H2O + H+ → Deoxyinosine + Ammonium  (cytosol)
   Genes: g.30368.CDS.2374

68. Deoxyadenosine Kinase (DADNK), EC 2.7.1.145, 2.7.1.74, 2.7.1.76
   ATP + 2-deoxyadenosine → ADP + dAMP(2-) + H+  (cytosol)
   Genes: g.30368.CDS.199 and g.30368.CDS.199

69. 5-Nucleotidase (dAMP) (NTD6), EC 3.1.3.5, 3.1.3.89
   dAMP(2-) + H2O → 2-deoxyadenosine + phosphate  (cytosol)
   Genes: g.30368.CDS.864 or g.30368.CDS.2665

70. Guanylate Kinase (GMP:ATP) (GK1), EC 2.7.4.8
   ATP + GMP ⇌ ADP + GDP  (cytosol)
   Genes: (g.30368.CDS.2040 or g.30368.CDS.526) or (g.30368.CDS.2040 or g.30368.CDS.526)

71. GMP Reductase (GMPR), EC 1.7.1.7
   GMP + 2 H+ + NADPH → IMP + NADP+ + Ammonium  (cytosol)
   Genes: g.30368.CDS.950

72. IMP Dehydrogenase (IMPD), EC 1.1.1.205
   H2O + IMP + NAD+ → H+ + NADH + Xanthosine 5-phosphate  (cytosol)
   Genes: 1158612.3.peg.5

73. GMP Synthase (GMPS2), EC 6.3.5.2
   ATP + L-glutamine + H2O + Xanthosine 5-phosphate → AMP + L-glutamate(1-) + GMP + 2 H+ + Diphosphate  (cytosol)
   Genes: 1158612.3.peg.377

74. 5-Nucleotidase (GMP) (NTD9), EC 3.1.3.5
   GMP + H2O → Guanosine + phosphate  (cytosol)
   Genes: g.30368.CDS.864 or g.30368.CDS.2665

75. Guanosine ribohydrolase (GNNUC), EC 3.2.2.1, 3.2.2.8
   Guanosine + H2O → Guanine + D-ribose  (cytosol)
   Genes: g.30368.CDS.241 or g.30368.CDS.2798

76. 5-Nucleotidase (XMP) (NTD10), EC 3.1.3.5
   H2O + Xanthosine 5-phosphate → phosphate + xanthosine  (cytosol)
   Genes: g.30368.CDS.864 or g.30368.CDS.2665

77. Xanthosine hydrolase (XTSNH), EC 3.2.2.1
   H2O + xanthosine → D-ribose + Xanthine  (cytosol)
   Genes: g.30368.CDS.2798 or g.30368.CDS.241

Genes: g.30368.CDS.3038, g.30368.CDS.3006, g.30368.CDS.2665, g.30368.CDS.2497, 1158612.3.peg.446, g.30368.CDS.2235, g.30368.CDS.368, g.30368.CDS.211, g.30368.CDS.550, 1158612.3.peg.86, g.30368.CDS.1018, g.30368.CDS.2885, g.30368.CDS.1959, g.30368.CDS.930, g.30368.CDS.2374, g.30368.CDS.199, g.30368.CDS.177, g.30368.CDS.202, g.30368.CDS.2040, g.30368.CDS.526, g.30368.CDS.850, g.30368.CDS.881, g.30368.CDS.2843, g.30368.CDS.2836, g.30368.CDS.1502, g.30368.CDS.2259, g.30368.CDS.950, 1158612.3.peg.377, g.30368.CDS.241, g.30368.CDS.2798, g.30368.CDS.239, 1158612.3.peg.5, g.30368.CDS.2884, 1158612.3.peg.251, g.30368.CDS.864, g.30368.CDS.157, g.30368.CDS.3216, g.30368.CDS.3040, g.30368.CDS.3030, g.30368.CDS.637, g.30368.CDS.879, g.30368.CDS.854, 1158612.3.peg.2525, g.30368.CDS.662